Dioxin degradation in Cronobacter sakazakii ES15
Subsystem of Path2Models BMID000000142503, a genome-scale metabolic model of Cronobacter sakazakii ES15. It holds 2 reactions and 2 genes.
The model assigns no subsystems; reactions are grouped by the KEGG pathway of their KEGG reaction, so a group may be only a fragment of its pathway. Arrows are two-way because the pipeline did not curate directions.

1. acetaldehyde:NAD+ oxidoreductase (CoA-acetylating), EC 1.2.1.10
   H(+) + NADH(2-) + acetyl-CoA(4-) ⇌ CoA + acetaldehyde + NAD(+)  (intracellular)
   Genes: ES15_1765

2. R03966, EC 5.3.2.-, 5.3.2.6
   (3E)-2-oxohex-3-enedioate ⇌ (3E)-2-oxohex-3-enedioate  (intracellular)
   Genes: ES15_2031